Phenylpropanoid biosynthesis in Yersinia pseudotuberculosis B 7195
Subsystem of AGORA2 Yersinia pseudotuberculosis B 7195, a genome-scale metabolic model of Yersinia pseudotuberculosis B 7195, version 2.01. It holds 4 reactions and 2 genes.

1. Coniferyl aldehyde:NADP oxidoreductase
   Coniferaldehyde + H2O + NADP+ ⇌ Ferulate + 2 H+ + NADPH  (cytosol)
   Genes: QZ51_RS05395 or hemA [WP_002211237.1]

2. Coniferyl aldehyde:NAD oxidoreductase
   Coniferaldehyde + H2O + NAD+ ⇌ Ferulate + 2 H+ + NADH  (cytosol)
   Genes: hemA [WP_002211237.1] or QZ51_RS05395

3. sinapoyl aldehyde:NADP oxidoreductase
   H2O + NADP+ + Sinapaldehyde ⇌ 2 H+ + NADPH + Sinapate  (cytosol)
   Genes: QZ51_RS05395 or hemA [WP_002211237.1]

4. sinapoyl aldehyde:NAD oxidoreductase
   H2O + NAD+ + Sinapaldehyde ⇌ 2 H+ + NADH + Sinapate  (cytosol)
   Genes: QZ51_RS05395 or hemA [WP_002211237.1]